Cardiolipin Biosynthesis CL(i-12:0/i-24:0/i-24:0/i-24:0) (SMP0054937, PW055845)

Organism: Homo sapiens
Category: Disease

Summary:
Cardiolipin (CL) is an important component of the inner mitochondrial membrane where it constitutes about 20% of the total lipid composition. It is essential for the optimal function of numerous enzymes that are involved in mitochondrial energy metabolism. (Wikipedia) Cardiolipin biosynthesis occurs mainly in the mitochondria, but there also exists an alternative synthesis route for CDP-diacylglycerol that takes place in the endoplasmic reticulum. This second route may supplement this pathway. All membrane-localized enzymes are coloured dark green in the image. First, dihydroxyacetone phosphate (or glycerone phosphate) from glycolysis is used by the cytosolic enzyme glycerol-3-phosphate dehydrogenase [NAD(+)] to synthesize sn-glycerol 3-phosphate. Second, the mitochondrial outer membrane enzyme glycerol-3-phosphate acyltransferase esterifies an acyl-group to the sn-1 position of sn-glycerol 3-phosphate to form 1-acyl-sn-glycerol 3-phosphate (lysophosphatidic acid or LPA). Third, the enzyme 1-acyl-sn-glycerol-3-phosphate acyltransferase converts LPA into phosphatidic acid (PA or 1,2-diacyl-sn-glycerol 3-phosphate) by esterifying an acyl-group to the sn-2 position of the glycerol backbone. PA is then transferred to the inner mitochondrial membrane to continue cardiolipin synthesis. Fourth, magnesium-dependent phosphatidate cytidylyltransferase catalyzes the conversion of PA into CDP-diacylglycerol. Fifth, CDP-diacylglycerol--glycerol-3-phosphate 3-phosphatidyltransferase synthesizes phosphatidylglycerophosphate (PGP). Sixth, phosphatidylglycerophosphatase and protein-tyrosine phosphatase dephosphorylates PGP to form phosphatidylglycerol (PG). Last, cardiolipin synthase catalyzes the synthesis of cardiolipin by transferring a phosphatidyl group from a second CDP-diacylglycerol to PG. It requires a divalent metal cation cofactor. Newly synthesized cardiolipins undergo remodeling, a process carried out by the enzyme tafazzin. A mutated tafazzin gene disrupts this post-synthetic remodeling and causes Barth syndrome (BTHS), an X-linked human disease (PMID: 16973164). BTHS patients seem to lack acyl specificity and consequently, many potential cardiolipin species can exist (PMID: 16226238).

Steps:
1. NADH + Dihydroxyacetone phosphate + Hydrogen Ion => NAD + Glycerol 3-phosphate; catalyst: Glycerol-3-phosphate dehydrogenase [NAD(+)], cytoplasmic (GPD1)
2. Isododecanoyl-CoA + Glycerol 3-phosphate => Coenzyme A + LPA(i-12:0/0:0); catalyst: Glycerol-3-phosphate acyltransferase 1, mitochondrial (GPAM)
3. LPA(i-12:0/0:0) + Isotetracosanoyl-CoA => Coenzyme A + PA(i-12:0/i-24:0); catalyst: 1-acyl-sn-glycerol-3-phosphate acyltransferase epsilon (AGPAT5)
4. PA(i-12:0/i-24:0) + Cytidine triphosphate => CDP-DG(i-12:0/i-24:0) + Pyrophosphate; catalyst: Phosphatidate cytidylyltransferase 2 (CDS2); EC 2.7.7.41
5. CDP-DG(i-12:0/i-24:0) + Glycerol 3-phosphate => Cytidine monophosphate + PGP(i-12:0/i-24:0); catalyst: CDP-diacylglycerol--glycerol-3-phosphate 3-phosphatidyltransferase, mitochondrial (PGS1); EC 2.7.8.5
6. Water + PGP(i-12:0/i-24:0) => PG(i-12:0/i-24:0) + Phosphate; catalyst: Phosphatidylglycerophosphatase and protein-tyrosine phosphatase 1 (PTPMT1)
7. PG(i-12:0/i-24:0) + CDP-DG(i-24:0/i-24:0) => Cytidine monophosphate + CL(i-12:0/i-24:0/i-24:0/i-24:0); catalyst: Cardiolipin synthase (CRLS1)

Linked pathways:
Glycolysis via Dihydroxyacetone phosphate

Proteins:
Phosphatidate cytidylyltransferase 2 (CDS2, O95674); Cardiolipin synthase (CRLS1, Q9UJA2); CDP-diacylglycerol--glycerol-3-phosphate 3-phosphatidyltransferase, mitochondrial (PGS1, Q32NB8); Glycerol-3-phosphate acyltransferase 1, mitochondrial (GPAM, Q9HCL2); Glycerol-3-phosphate dehydrogenase [NAD(+)], cytoplasmic (GPD1, P21695); Phosphatidylglycerophosphatase and protein-tyrosine phosphatase 1 (PTPMT1, Q8WUK0); 1-acyl-sn-glycerol-3-phosphate acyltransferase epsilon (AGPAT5, Q9NUQ2)

Metabolites:
CDP-DG(i-12:0/i-24:0); CDP-DG(i-24:0/i-24:0); CL(i-12:0/i-24:0/i-24:0/i-24:0); Coenzyme A; Cytidine monophosphate; Cytidine triphosphate; Dihydroxyacetone phosphate; Glycerol 3-phosphate; Hydrogen Ion; Isododecanoyl-CoA; Isotetracosanoyl-CoA; LPA(i-12:0/0:0); NAD; NADH; PA(i-12:0/i-24:0); PG(i-12:0/i-24:0); PGP(i-12:0/i-24:0); Phosphate; Pyrophosphate; Water

References:
PMID 16678169, PMID 21173190, PMID 22409430, PMID 18238778, PMID 16460752, PMID 24549054, PMID 7772607, PMID 14702039, PMID 17974005